Transport in Shewanella loihica PV-4
Subsystem of KBase model GCF_000016065.1, a genome-scale metabolic model of Shewanella loihica PV-4. It holds 37 reactions and 42 genes.
The model file names no subsystems; reactions are grouped by the subsystem or pathway that their identifiers have in BiGG, VMH, KEGG or MetaCyc, so a group may be only a fragment of its pathway.

reaction | equation | compartment | EC | gene rule | PMID
Transport of dicarboxylates, extracellular | H+ [extracellular space] + Fumarate [extracellular space] <=> H+ [cytosol] + Fumarate [cytosol] | several | 2.A.56.-.- | SHEW_RS07410 | -
Transport of succinate, extracellular | Succinate [extracellular space] + H+ [extracellular space] <=> Succinate [cytosol] + H+ [cytosol] | several | 2.A.56.-.- | SHEW_RS07410 | -
Lead (Pb+2) ABC transporter | H2O [cytosol] + ATP [cytosol] + Pb [cytosol] => ADP [cytosol] + Phosphate [cytosol] + H+ [cytosol] + Pb [extracellular space] | several | - | SHEW_RS19795 | -
phosphate ABC transporter permease protein | PPi [cytosol] + H+ [cytosol] => PPi [extracellular space] + H+ [extracellular space] | several | - | SHEW_RS03175 | -
salicin transport via PEP:Pyr PTS | Phosphoenolpyruvate [cytosol] + Salicin [extracellular space] <=> Pyruvate [cytosol] + Salicin-6P [cytosol] | several | - | SHEW_RS09650 | -
Branched chain amino acid:H+ symporter (Leucine) | H+ [extracellular space] + L-Leucine [extracellular space] <=> H+ [cytosol] + L-Leucine [cytosol] | several | - | SHEW_RS03975 | -
Ammonia transport via diffusion | NH3 [extracellular space] <=> NH3 [cytosol] | several | - | SHEW_RS04365 | -
cytochrome oxidase bo3 (ubiquinol-8: 2.5 protons) | 0.5 O2 [cytosol] + 2.5 H+ [cytosol] + Ubiquinol-8 [cytosol] => H2O [cytosol] + 2.5 H+ [extracellular space] + Ubiquinone-8 [cytosol] | several | - | SHEW_RS01900 or SHEW_RS01910 or SHEW_RS01915 or SHEW_RS01905 or (SHEW_RS06695 and SHEW_RS06700) or SHEW_RS08555 or (SHEW_RS02935 and SHEW_RS02940) or (SHEW_RS03160 and SHEW_RS03155) | -
Hexadecanoate transport via proton symport | H+ [extracellular space] + Palmitate [extracellular space] <=> H+ [cytosol] + Palmitate [cytosol] | several | - | SHEW_RS12605 and SHEW_RS17985 | -
Branched chain amino acid:H+ symporter (Isoleucine) | H+ [extracellular space] + L-Isoleucine [extracellular space] <=> H+ [cytosol] + L-Isoleucine [cytosol] | several | - | SHEW_RS03975 | -
SERt2 | L-Serine [extracellular space] + H+ [extracellular space] <=> L-Serine [cytosol] + H+ [cytosol] | several | 2.A.42.-.- | SHEW_RS03805 | -
ATP phosphohydrolase (vitamin B12-importing) | H2O [cytosol] + ATP [cytosol] + Vitamin B12r [extracellular space] => ADP [cytosol] + Phosphate [cytosol] + H+ [cytosol] + Vitamin B12r [cytosol] | several | 3.6.3.33 | SHEW_RS03665 and SHEW_RS03700 | -
Inorganic phosphate transporter | Phosphate [cytosol] + H+ [cytosol] => Phosphate [extracellular space] + H+ [extracellular space] | several | 2.A.20.-.- | SHEW_RS03175 | -
ZN2t4 | Zn2+ [cytosol] + H+ [extracellular space] + K+ [extracellular space] <=> Zn2+ [extracellular space] + H+ [cytosol] + K+ [cytosol] | several | - | SHEW_RS10580 | -
L-tryptophan transport in via proton symport | L-Tryptophan [extracellular space] + H+ [extracellular space] <=> L-Tryptophan [cytosol] + H+ [cytosol] | several | 2.A.3.1.- | SHEW_RS18300 | -
Proton sodium antiport | H+ [cytosol] + Na+ [extracellular space] <=> H+ [extracellular space] + Na+ [cytosol] | several | - | SHEW_RS10945 or SHEW_RS05375 or (SHEW_RS16645 and SHEW_RS03580) or (SHEW_RS16645 and SHEW_RS03580 and SHEW_RS01785) | -
Tetradecanoate transport via proton symport | H+ [extracellular space] + Myristic acid [extracellular space] <=> H+ [cytosol] + Myristic acid [cytosol] | several | - | SHEW_RS12605 and SHEW_RS17985 | -
cobalt transport in/out via permease (no H+) | Co2+ [cytosol] <=> Co2+ [extracellular space] | several | - | SHEW_RS04075 and SHEW_RS12170 | -
nitrate-transporting ATPase | H2O [cytosol] + ATP [cytosol] + Nitrate [extracellular space] => ADP [cytosol] + Phosphate [cytosol] + H+ [cytosol] + Nitrate [cytosol] | several | 3.6.3.26, 7.3.2.e | SHEW_RS11010 | -
cadminum transport out via antiport | H+ [extracellular space] + K+ [extracellular space] + Cd2+ [cytosol] <=> H+ [cytosol] + K+ [cytosol] + Cd2+ [extracellular space] | several | - | SHEW_RS10580 | -
Hypoxanthine ion-coupled transport | H+ [extracellular space] + HYXN [extracellular space] <=> H+ [cytosol] + HYXN [cytosol] | several | - | SHEW_RS14430 and SHEW_RS14710 | -
sulfate transport in via proton symport | Sulfate [extracellular space] + H+ [extracellular space] <=> Sulfate [cytosol] + H+ [cytosol] | several | 2.A.53.-.- | SHEW_RS08265 | -
cytochrome-c oxidase (H+/e- = 2) | 0.5 O2 [cytosol] + 6 H+ [cytosol] + 2 Cytochrome c2+ [cytosol] <=> H2O [cytosol] + 4 H+ [extracellular space] + 2 Cytochrome c3+ [cytosol] | several | 1.9.3.1 | SHEW_RS00610 and SHEW_RS00625 and SHEW_RS00620 | -
TYRt6 | H+ [extracellular space] + L-Tyrosine [extracellular space] <=> H+ [cytosol] + L-Tyrosine [cytosol] | several | 2.A.3.1.- | SHEW_RS16500 | -
O2 transport via diffusion | O2 [extracellular space] <=> O2 [cytosol] | several | - | - | -
Vitamin ABC transport | H2O [cytosol] + ATP [cytosol] + Vitamin B12 [extracellular space] => ADP [cytosol] + Phosphate [cytosol] + H+ [cytosol] + Vitamin B12 [cytosol] | several | - | SHEW_RS03665 and SHEW_RS03700 | -
choline transport via proton symport | H+ [extracellular space] + Choline [extracellular space] <=> H+ [cytosol] + Choline [cytosol] | several | - | SHEW_RS00250 | -
L-valine transport in via proton symport | H+ [extracellular space] + L-Valine [extracellular space] <=> H+ [cytosol] + L-Valine [cytosol] | several | - | SHEW_RS03975 | -
Uracil permease | H+ [extracellular space] + Uracil [extracellular space] <=> H+ [cytosol] + Uracil [cytosol] | several | 2.A.40.-.- | SHEW_RS09505 | -
Octadecanoate transport via proton symport | H+ [extracellular space] + ocdca [extracellular space] <=> H+ [cytosol] + ocdca [cytosol] | several | - | SHEW_RS12605 and SHEW_RS17985 | -
CO2 transporter via diffusion | CO2 [extracellular space] <=> CO2 [cytosol] | several | - | - | -
transport of 4-hydroxybenzyl alcohol [extraorganism-cytosol](passive) | 4-Hydroxy-benzylalcohol [cytosol] => 4-Hydroxy-benzylalcohol [extracellular space] | several | - | - | -
chlorideion transport out via diffusion | Cl- [extracellular space] => Cl- [cytosol] | several | - | - | -
Copper transport via ABC system | H2O [cytosol] + ATP [cytosol] + Cu2+ [extracellular space] => ADP [cytosol] + Phosphate [cytosol] + Cu2+ [cytosol] + H+ [cytosol] | several | - | SHEW_RS19795 and SHEW_RS10290 | -
Copper-transporting ATPase | H2O [cytosol] + ATP [cytosol] + Cu2+ [cytosol] => ADP [cytosol] + Phosphate [cytosol] + Cu2+ [extracellular space] + H+ [cytosol] | several | 3.6.3.-, 3.6.3.4, 3.A.3.-.- | SHEW_RS19795 and SHEW_RS10290 | -
Mg2+-importing ATPase | H2O [cytosol] + ATP [cytosol] + Mg [extracellular space] => ADP [cytosol] + Phosphate [cytosol] + H+ [cytosol] + Mg [cytosol] | several | 3.6.3.2, 7.2.2.m | - | -
magnesium transport in/out via permease (no H+) | Mg [cytosol] <=> Mg [extracellular space] | several | 1.A.35.-.- | SHEW_RS04075 and SHEW_RS12170 | -